Miscellaneous in Yersinia enterocolitica subsp palearctica 105 5Rr
Subsystem of AGORA2 Yersinia enterocolitica subsp palearctica 105 5Rr, a genome-scale metabolic model of Yersinia enterocolitica subsp palearctica 105 5Rr, version 2.01. It holds 18 reactions and 33 genes.

1. ADP:alpha-D-aldose-1-phosphate adenylyltransferase (AAPAT)
   ADP + beta-L-Aldose 1-phosphate <=> ADP-aldose + hydrogenphosphate  (cytosol)
   Genes: WP_020282626.1

2. Amide hydrolase (AMDH)
   Amide + Water <=> R total + Ammonium  (cytosol)
   Genes: (WP_005181036.1 or YE105_RS00615) or (YE105_RS16935 or WP_005157173.1) or (YE105_RS16805 or WP_005157118.1)

3. cyclic 2,3-diphosphoglycerate synthase (CSDPGS)
   2,3-bisphosphonato-D-glycerate(5-) + ATP + proton <=> ADP + Cyclic 2,3-bisphospho-D-glycerate + hydrogenphosphate  (cytosol)
   Genes: YE105_RS03895 or WP_013649276.1

4. D-Glyceraldehyde 3-phosphate phosphatase (GLYALDPP)
   L-arginine + Glyceraldehyde 3-phosphate <=> proton + L-N2-(2-Carboxyethyl)arginine + hydrogenphosphate  (cytosol)
   Genes: YE105_RS18100 or WP_013650483.1

5. Carboxylic Acid Dissociation (H2CO3D), EC 4.2.1.1
   Carbon dioxide + Water <=> proton + Bicarbonate  (cytosol)
   Genes: (YE105_RS04775 or WP_013650145.1 or YE105_RS04360 or WP_005165125.1 or WP_005156784.1 or YE105_RS14230) or WP_013649208.1

6. Peptidylproline Cis-Trans-Isomerase (HMR_9492), EC 5.2.1.8
   Peptidylproline-(Omega=0) <=> Peptidylproline-(Omega=180)  (cytosol)
   Genes: WP_004391442.1 or WP_013649446.1

7. Aminoacyl-tRNA Aminoacylhydrolase (HMR_9522), EC 3.1.1.29
   N-Substituted-Aminoacyl-tRNA + Water => N-Substituted-Amino-Acid + tRNA  (cytosol)
   Genes: YE105_RS01090

8. 2-Oxo-acid carboxy-lyase (OACL)
   2-Oxocarboxylate + proton <=> Aldehyde + Carbon dioxide  (cytosol)
   Genes: YE105_RS15240

9. Aldehyde:oxygen oxidoreductase (ALDOR)
   Aldehyde + Water + O2 => R total + Hydrogen peroxide + proton  (cytosol)
   Genes: WP_005164659.1

10. primary_alcohol:NAD+ oxidoreductase (POHNADOR)
   Primary alcohol + Nicotinamide adenine dinucleotide <=> Aldehyde + proton + Nicotinamide adenine dinucleotide - reduced  (cytosol)
   Genes: YE105_RS12035 or WP_005159767.1 or YE105_RS17955

11. alcohol:NAD+ oxidoreductase (OHNADOR)
   2-Hydroxymethylnaphthalene + Nicotinamide adenine dinucleotide <=> 2-Naphthaldehyde + proton + Nicotinamide adenine dinucleotide - reduced  (cytosol)
   Genes: YE105_RS17955 or WP_005159767.1 or YE105_RS12035

12. alcohol:NAD+ oxidoreductase (OHOR)
   1-Hydroxymethylnaphthalene + Nicotinamide adenine dinucleotide <=> 1-Naphthaldehyde + proton + Nicotinamide adenine dinucleotide - reduced  (cytosol)
   Genes: YE105_RS17955 or WP_005159767.1 or YE105_RS12035

13. Orthophosphoric-monoester phosphohydrolase (alkaline optimum) (OPMEPH)
   Water + Phosphate monoester <=> proton + alcohol + hydrogenphosphate  (cytosol)
   Genes: WP_013650658.1

14. NAD+:peptide-diphthamide N-(ADP-D-ribosyl)transferase (PDT)
   Nicotinamide adenine dinucleotide + Peptide diphthamide <=> proton + Nicotinamide + Peptide N-(ADP-D-ribosyl)diphthamide  (cytosol)
   Genes: WP_032904365.1 or YE105_RS03095

15. [Acetyl-CoA carboxylase] phosphate phosphohydrolase (PPH)
   [Acetyl-CoA carboxylase] phosphate + Water <=> [Acetyl-CoA carboxylase] + proton + hydrogenphosphate  (cytosol)
   Genes: WP_013650355.1

16. Peroxidase (Multiple Substrates) (PRDX), EC 1.11.1.21, 1.11.1.6, 1.11.1.7
   Hydrogen peroxide + methanol => formaldehyde + 2 Water  (cytosol)
   Genes: (YE105_RS14415 or WP_020282999.1) or WP_013649721.1

17. Secondary_alcohol:NAD+ oxidoreductase (SOHOR)
   Secondary alcohol + Nicotinamide adenine dinucleotide <=> proton + Ketone + Nicotinamide adenine dinucleotide - reduced  (cytosol)
   Genes: YE105_RS17955 or WP_005159767.1 or YE105_RS12035

18. (S)-Methylmalonate Semialdehyde:Oxygen Oxidoreductase Valine, Leucine And Isoleucine Degradation (r0644), EC 1.2.3.1
   Methylmalonate + Hydrogen peroxide + proton <=> 2-methyl-3-oxopropanoate + Water + O2  (cytosol)
   Genes: WP_005164659.1